A KEGG organism pathway
Organism: Collimonas fungivorans (Prokaryotes > Bacteria > Betaproteobacteria > Collimonas) (part 2 of 8)
Genes are placed on KEGG's reference pathway by orthology. The organism may not use every step.

[Reaction sequence 6]
(9) D-Fructose 6-phosphate <=> alpha-D-Glucose 6-phosphate. alpha-D-Glucose 6-phosphate <=> D-Fructose 6-phosphate (R13199, EC 5.3.1.9). Catalysed by glucose-6-phosphate isomerase: pgi1 (CFU_1453).
(10) alpha-D-Glucose 6-phosphate <=> beta-D-Glucose 6-phosphate (R02739, EC 5.1.3.15, 5.3.1.9). Catalysed by glucose-6-phosphate 1-epimerase: CFU_4110; glucose-6-phosphate isomerase: pgi1.

[Reaction sequence 7]
(1) Pyruvate <=> (S)-2-Acetolactate. (S)-2-Acetolactate + CO2 <=> 2 Pyruvate (R00226, EC 2.2.1.6). Catalysed by acetolactate synthase I/II/III large subunit: ilvI (CFU_1261); acetolactate synthase I/III small subunit: ilvN (CFU_1262).
(2) (S)-2-Acetolactate <=> 3-Hydroxy-3-methyl-2-oxobutanoic acid (R05071, EC 1.1.1.86). Catalysed by ketol-acid reductoisomerase: ilvC (CFU_1263).
(3) 3-Hydroxy-3-methyl-2-oxobutanoic acid => (R)-2,3-Dihydroxy-3-methylbutanoate. (R)-2,3-Dihydroxy-3-methylbutanoate + NADP+ <=> 3-Hydroxy-3-methyl-2-oxobutanoic acid + NADPH + H+ (R04440, EC 1.1.1.86). Catalysed by ketol-acid reductoisomerase: ilvC.
Alternative to steps 2-3: (S)-2-Acetolactate => (R)-2,3-Dihydroxy-3-methylbutanoate. (R)-2,3-Dihydroxy-3-methylbutanoate + NADP+ <=> (S)-2-Acetolactate + NADPH + H+ (R04439, EC 1.1.1.86). Catalysed by ketol-acid reductoisomerase: ilvC.
(4) (R)-2,3-Dihydroxy-3-methylbutanoate <=> 3-Methyl-2-oxobutanoic acid. (R)-2,3-Dihydroxy-3-methylbutanoate <=> 3-Methyl-2-oxobutanoic acid + H2O (R04441, EC 4.2.1.9). Catalysed by dihydroxy-acid dehydratase: ilvD (CFU_1687).
(5) 3-Methyl-2-oxobutanoic acid <=> L-Valine. L-Valine + 2-Oxoglutarate <=> 3-Methyl-2-oxobutanoic acid + L-Glutamate (R01214, EC 2.6.1.42). Catalysed by branched-chain amino acid aminotransferase: ilvE (CFU_3789).
(6) New starting compound: 2-Oxobutanoate <=> (S)-2-Aceto-2-hydroxybutanoate. Pyruvate + 2-Oxobutanoate <=> (S)-2-Aceto-2-hydroxybutanoate + CO2 (R08648, EC 2.2.1.6). Catalysed by acetolactate synthase I/II/III large subunit: ilvI; acetolactate synthase I/III small subunit: ilvN.
(7) (S)-2-Aceto-2-hydroxybutanoate <=> (R)-3-Hydroxy-3-methyl-2-oxopentanoate (R05069, EC 1.1.1.86). Catalysed by ketol-acid reductoisomerase: ilvC.
(8) (R)-3-Hydroxy-3-methyl-2-oxopentanoate => (R)-2,3-Dihydroxy-3-methylpentanoate. (R)-2,3-Dihydroxy-3-methylpentanoate + NADP+ <=> (R)-3-Hydroxy-3-methyl-2-oxopentanoate + NADPH + H+ (R05068, EC 1.1.1.86). Catalysed by ketol-acid reductoisomerase: ilvC.
(9) (R)-2,3-Dihydroxy-3-methylpentanoate <=> (S)-3-Methyl-2-oxopentanoic acid. (R)-2,3-Dihydroxy-3-methylpentanoate <=> (S)-3-Methyl-2-oxopentanoic acid + H2O (R05070, EC 4.2.1.9). Catalysed by dihydroxy-acid dehydratase: ilvD.
(10) (S)-3-Methyl-2-oxopentanoic acid <=> L-Isoleucine. L-Isoleucine + 2-Oxoglutarate <=> (S)-3-Methyl-2-oxopentanoic acid + L-Glutamate (R02199, EC 2.6.1.42). Catalysed by branched-chain amino acid aminotransferase: ilvE.

[Reaction sequence 8]
(1) alpha-D-Glucose <=> alpha-D-Glucose 6-phosphate. ATP + alpha-D-Glucose <=> ADP + alpha-D-Glucose 6-phosphate (R01786, EC 2.7.1.2). Catalysed by glucokinase: glk (CFU_1446).
(2) alpha-D-Glucose 6-phosphate <=> D-Fructose 6-phosphate. Reaction R13199 (pgi1), as in step 9 of reaction sequence 6.
(3) D-Fructose 6-phosphate <=> D-Fructose 1,6-bisphosphate. ATP + D-Fructose 6-phosphate <=> ADP + D-Fructose 1,6-bisphosphate (R00756, EC 2.7.1.11). Catalysed by ATP-dependent phosphofructokinase / diphosphate-dependent phosphofructokinase: pfkA (CFU_2567).
(4) D-Fructose 1,6-bisphosphate <=> Glycerone phosphate + D-Glyceraldehyde 3-phosphate (R01068, EC 4.1.2.13). Catalysed by fructose-bisphosphate aldolase, class I: fbaB (CFU_2568); fructose-bisphosphate aldolase, class II: cbbA (CFU_3786).
(5) Glycerone phosphate <=> D-Glyceraldehyde 3-phosphate. D-Glyceraldehyde 3-phosphate <=> Glycerone phosphate (R01015, EC 5.3.1.1). Catalysed by triosephosphate isomerase (TIM): cbbJ (CFU_1589).
(6) D-Glyceraldehyde 3-phosphate <=> 3-Phospho-D-glyceroyl phosphate. D-Glyceraldehyde 3-phosphate + Orthophosphate + NAD+ <=> 3-Phospho-D-glyceroyl phosphate + NADH + H+ (R01061, EC 1.2.1.12). Catalysed by glyceraldehyde 3-phosphate dehydrogenase (phosphorylating): gap (CFU_3254).
(7) 3-Phospho-D-glyceroyl phosphate <=> 3-Phospho-D-glycerate. ATP + 3-Phospho-D-glycerate <=> ADP + 3-Phospho-D-glyceroyl phosphate (R01512, EC 2.7.2.3). Catalysed by phosphoglycerate kinase: pgk (CFU_3788).
(8) 3-Phospho-D-glycerate <=> 2-Phospho-D-glycerate. 2-Phospho-D-glycerate <=> 3-Phospho-D-glycerate (R01518, EC 5.4.2.11). Catalysed by 2,3-bisphosphoglycerate-dependent phosphoglycerate mutase: gpmA (CFU_4064); 2,3-bisphosphoglycerate-dependent phosphoglycerate mutase: gpmB (CFU_3957).
(9) 2-Phospho-D-glycerate <=> Phosphoenolpyruvate. 2-Phospho-D-glycerate <=> Phosphoenolpyruvate + H2O (R00658, EC 4.2.1.11). Catalysed by enolase 1/2/3: eno (CFU_1252).
(10) Phosphoenolpyruvate <=> Pyruvate. ATP + Pyruvate <=> ADP + Phosphoenolpyruvate (R00200, EC 2.7.1.40). Catalysed by pyruvate kinase: pyk (CFU_3464), pykA (CFU_3787).

[Reaction sequence 9]
(1) L-Aspartate <=> 4-Phospho-L-aspartate. ATP + L-Aspartate <=> ADP + 4-Phospho-L-aspartate (R00480, EC 2.7.2.4). Catalysed by aspartate kinase: ask (CFU_2336).
(2) 4-Phospho-L-aspartate <=> L-Aspartate 4-semialdehyde. L-Aspartate 4-semialdehyde + Orthophosphate + NADP+ <=> 4-Phospho-L-aspartate + NADPH + H+ (R02291, EC 1.2.1.11). Catalysed by aspartate-semialdehyde dehydrogenase: asd (CFU_1869).
(3) L-Aspartate 4-semialdehyde <=> (2S,4S)-4-Hydroxy-2,3,4,5-tetrahydrodipicolinate. L-Aspartate 4-semialdehyde + Pyruvate <=> (2S,4S)-4-Hydroxy-2,3,4,5-tetrahydrodipicolinate + H2O (R10147, EC 4.3.3.7). Catalysed by 4-hydroxy-tetrahydrodipicolinate synthase: dapA (CFU_1678), dapA2 (CFU_2844).
(4) (2S,4S)-4-Hydroxy-2,3,4,5-tetrahydrodipicolinate <=> 2,3,4,5-Tetrahydrodipicolinate. 2,3,4,5-Tetrahydrodipicolinate + NAD+ + H2O <=> (2S,4S)-4-Hydroxy-2,3,4,5-tetrahydrodipicolinate + NADH + H+ (R04198, EC 1.17.1.8). Catalysed by 4-hydroxy-tetrahydrodipicolinate reductase: dapB (CFU_3856). Alternatively: 2,3,4,5-Tetrahydrodipicolinate + NADP+ + H2O <=> (2S,4S)-4-Hydroxy-2,3,4,5-tetrahydrodipicolinate + NADPH + H+ (R04199, EC 1.17.1.8). Catalysed by 4-hydroxy-tetrahydrodipicolinate reductase: dapB.
(5) 2,3,4,5-Tetrahydrodipicolinate <=> N-Succinyl-2-L-amino-6-oxoheptanedioate. Succinyl-CoA + 2,3,4,5-Tetrahydrodipicolinate + H2O <=> CoA + N-Succinyl-2-L-amino-6-oxoheptanedioate (R04365, EC 2.3.1.117). Catalysed by 2,3,4,5-tetrahydropyridine-2,6-dicarboxylate N-succinyltransferase: dapD (CFU_1289).
(6) N-Succinyl-2-L-amino-6-oxoheptanedioate <=> N-Succinyl-LL-2,6-diaminoheptanedioate. N-Succinyl-LL-2,6-diaminoheptanedioate + 2-Oxoglutarate <=> N-Succinyl-2-L-amino-6-oxoheptanedioate + L-Glutamate (R04475, EC 2.6.1.17). Catalysed by acetylornithine/N-succinyldiaminopimelate aminotransferase: argD (CFU_3554); N-succinyldiaminopimelate aminotransferase: dapC (CFU_1290).
(7) N-Succinyl-LL-2,6-diaminoheptanedioate <=> LL-2,6-Diaminoheptanedioate. N-Succinyl-LL-2,6-diaminoheptanedioate + H2O <=> Succinate + LL-2,6-Diaminoheptanedioate (R02734, EC 3.5.1.18). Catalysed by succinyl-diaminopimelate desuccinylase: dapE (CFU_1286), CFU_4228.
(8) LL-2,6-Diaminoheptanedioate <=> meso-2,6-Diaminoheptanedioate (R02735, EC 5.1.1.7). Catalysed by diaminopimelate epimerase: dapF (CFU_4033).
(9) meso-2,6-Diaminoheptanedioate <=> L-Lysine. meso-2,6-Diaminoheptanedioate <=> L-Lysine + CO2 (R00451, EC 4.1.1.20). Catalysed by diaminopimelate decarboxylase: lysA (CFU_0444).

[Reaction sequence 10]
(1) L-Glutamate <=> L-Glutamyl-tRNA(Glu). tRNA(Glu) + L-Glutamate + ATP <=> L-Glutamyl-tRNA(Glu) + Diphosphate + AMP (R05578, EC 6.1.1.17). Catalysed by glutamyl-tRNA synthetase: gltX (CFU_3475).
(2) L-Glutamyl-tRNA(Glu) <=> (S)-4-Amino-5-oxopentanoate. L-Glutamyl-tRNA(Glu) + NADPH + H+ <=> (S)-4-Amino-5-oxopentanoate + tRNA(Glu) + NADP+ (R04109, EC 1.2.1.70). Catalysed by glutamyl-tRNA reductase: hemA (CFU_3913).
(3) (S)-4-Amino-5-oxopentanoate <=> 5-Aminolevulinate. 5-Aminolevulinate <=> (S)-4-Amino-5-oxopentanoate (R02272, EC 5.4.3.8). Catalysed by glutamate-1-semialdehyde 2,1-aminomutase: hemL (CFU_0790).
(4) 5-Aminolevulinate <=> Porphobilinogen. 2 5-Aminolevulinate <=> Porphobilinogen + 2 H2O (R00036, EC 4.2.1.24). Catalysed by porphobilinogen synthase: hemB (CFU_0435).
(5) Porphobilinogen <=> Hydroxymethylbilane. 4 Porphobilinogen + H2O <=> Hydroxymethylbilane + 4 Ammonia (R00084, EC 2.5.1.61). Catalysed by hydroxymethylbilane synthase: hemC (CFU_1410).
(6) Hydroxymethylbilane <=> Uroporphyrinogen III. Hydroxymethylbilane <=> Uroporphyrinogen III + H2O (R03165, EC 4.2.1.75). Catalysed by uroporphyrinogen-III synthase: hemD (CFU_1411).
(7) Uroporphyrinogen III <=> Coproporphyrinogen III. Uroporphyrinogen III <=> Coproporphyrinogen III + 4 CO2 (R03197, EC 4.1.1.37). Catalysed by uroporphyrinogen decarboxylase: hemE (CFU_4372).
(8) Coproporphyrinogen III <=> Protoporphyrinogen IX. Coproporphyrinogen III + Oxygen <=> Protoporphyrinogen IX + 2 CO2 + 2 H2O (R03220, EC 1.3.3.3). Catalysed by coproporphyrinogen III oxidase: hemF (CFU_1051).
(9) Protoporphyrinogen IX <=> Protoporphyrin. Protoporphyrinogen IX + 3 Acceptor <=> Protoporphyrin + 3 Reduced acceptor (R12605, EC 1.3.99.-). Catalysed by protoporphyrinogen IX oxidase: CFU_3862.
(10) Protoporphyrin <=> Heme. Protoporphyrin + Fe2+ <=> Heme + 2 H+ (R00310, EC 4.98.1.1). Catalysed by protoporphyrin/coproporphyrin ferrochelatase: hemH (CFU_3849).

[Reaction sequence 11]
(1) GTP <=> 2,5-Diamino-6-(5-phospho-D-ribosylamino)pyrimidin-4(3H)-one. GTP + 4 H2O <=> Formate + 2,5-Diamino-6-(5-phospho-D-ribosylamino)pyrimidin-4(3H)-one + 2 Orthophosphate (R00425, EC 3.5.4.25). Catalysed by GTP cyclohydrolase II: ribA (CFU_2258); 3,4-dihydroxy 2-butanone 4-phosphate synthase / GTP cyclohydrolase II: ribB (CFU_3435).
(2) 2,5-Diamino-6-(5-phospho-D-ribosylamino)pyrimidin-4(3H)-one <=> 5-Amino-6-(5'-phosphoribosylamino)uracil. 2,5-Diamino-6-(5-phospho-D-ribosylamino)pyrimidin-4(3H)-one + H2O <=> 5-Amino-6-(5'-phosphoribosylamino)uracil + Ammonia (R03459, EC 3.5.4.26). Catalysed by diaminohydroxyphosphoribosylaminopyrimidine deaminase / 5-amino-6-(5-phosphoribosylamino)uracil reductase: ribD (CFU_3396).
(3) 5-Amino-6-(5'-phosphoribosylamino)uracil <=> 5-Amino-6-(5'-phospho-D-ribitylamino)uracil. 5-Amino-6-(5'-phospho-D-ribitylamino)uracil + NADP+ <=> 5-Amino-6-(5'-phosphoribosylamino)uracil + NADPH + H+ (R03458, EC 1.1.1.193). Catalysed by diaminohydroxyphosphoribosylaminopyrimidine deaminase / 5-amino-6-(5-phosphoribosylamino)uracil reductase: ribD.
(4) 5-Amino-6-(5'-phospho-D-ribitylamino)uracil <=> 5-Amino-6-(1-D-ribitylamino)uracil. 5-Amino-6-(5'-phospho-D-ribitylamino)uracil + H2O <=> 5-Amino-6-(1-D-ribitylamino)uracil + Orthophosphate (R07280, EC 3.1.3.104). Catalysed by FMN hydrolase / 5-amino-6-(5-phospho-D-ribitylamino)uracil phosphatase: CFU_3851.
(5) New starting compound: D-Ribulose 5-phosphate <=> L-3,4-Dihydroxybutan-2-one 4-phosphate. D-Ribulose 5-phosphate <=> L-3,4-Dihydroxybutan-2-one 4-phosphate + Formate (R07281, EC 4.1.99.12). Catalysed by 3,4-dihydroxy 2-butanone 4-phosphate synthase / GTP cyclohydrolase II: ribB.
(6) 5-Amino-6-(1-D-ribitylamino)uracil + L-3,4-Dihydroxybutan-2-one 4-phosphate <=> 6,7-Dimethyl-8-(D-ribityl)lumazine. 5-Amino-6-(1-D-ribitylamino)uracil + L-3,4-Dihydroxybutan-2-one 4-phosphate <=> 6,7-Dimethyl-8-(D-ribityl)lumazine + 2 H2O + Orthophosphate (R04457, EC 2.5.1.78). Catalysed by 6,7-dimethyl-8-ribityllumazine synthase: ribH (CFU_3434), ribH2 (CFU_4069).
(7) 6,7-Dimethyl-8-(D-ribityl)lumazine <=> Riboflavin. 2 6,7-Dimethyl-8-(D-ribityl)lumazine <=> Riboflavin + 5-Amino-6-(1-D-ribitylamino)uracil (R00066, EC 2.5.1.9). Catalysed by riboflavin synthase: ribE (CFU_3395).
(8) Riboflavin <=> FMN. ATP + Riboflavin <=> ADP + FMN (R00549, EC 2.7.1.26). Catalysed by riboflavin kinase / FMN adenylyltransferase: ribF (CFU_3259).
(9) FMN <=> FAD. ATP + FMN <=> Diphosphate + FAD (R00161, EC 2.7.7.2). Catalysed by riboflavin kinase / FMN adenylyltransferase: ribF.

[Reaction sequence 12 (genes listed for only part of it)]
(1) 5-Phospho-alpha-D-ribose 1-diphosphate <=> 1-(5-Phospho-D-ribosyl)-ATP. 1-(5-Phospho-D-ribosyl)-ATP + Diphosphate <=> ATP + 5-Phospho-alpha-D-ribose 1-diphosphate (R01071, EC 2.4.2.17). Catalysed by ATP phosphoribosyltransferase: hisG (CFU_0514); ATP phosphoribosyltransferase regulatory subunit: hisZ (CFU_1924).
(2) 1-(5-Phospho-D-ribosyl)-ATP <=> Phosphoribosyl-AMP. 1-(5-Phospho-D-ribosyl)-ATP + H2O <=> Phosphoribosyl-AMP + Diphosphate (R04035, EC 3.6.1.31). Catalysed by phosphoribosyl-ATP pyrophosphohydrolase: hisE (CFU_0522).
(3) Phosphoribosyl-AMP <=> 5-(5-Phospho-D-ribosylaminoformimino)-1-(5-phosphoribosyl)-imidazole-4-carboxamide. Phosphoribosyl-AMP + H2O <=> 5-(5-Phospho-D-ribosylaminoformimino)-1-(5-phosphoribosyl)-imidazole-4-carboxamide (R04037, EC 3.5.4.19). Catalysed by phosphoribosyl-AMP cyclohydrolase: hisI (CFU_0521).
(4) 5-(5-Phospho-D-ribosylaminoformimino)-1-(5-phosphoribosyl)-imidazole-4-carboxamide <=> N-(5'-Phospho-D-1'-ribulosylformimino)-5-amino-1-(5''-phospho-D-ribosyl)-4-imidazolecarboxamide (R04640, EC 5.3.1.16). Catalysed by phosphoribosylformimino-5-aminoimidazole carboxamide ribotide isomerase: hisA (CFU_0519).
(5) N-(5'-Phospho-D-1'-ribulosylformimino)-5-amino-1-(5''-phospho-D-ribosyl)-4-imidazolecarboxamide <=> D-erythro-1-(Imidazol-4-yl)glycerol 3-phosphate. N-(5'-Phospho-D-1'-ribulosylformimino)-5-amino-1-(5''-phospho-D-ribosyl)-4-imidazolecarboxamide + L-Glutamine <=> D-erythro-1-(Imidazol-4-yl)glycerol 3-phosphate + 1-(5'-Phosphoribosyl)-5-amino-4-imidazolecarboxamide + L-Glutamate (R04558, EC 4.3.2.10). Catalysed by imidazole glycerol-phosphate synthase subunit HisF: hisF (CFU_0520); imidazole glycerol-phosphate synthase subunit HisH: hisH (CFU_0518).
(6) D-erythro-1-(Imidazol-4-yl)glycerol 3-phosphate <=> 3-(Imidazol-4-yl)-2-oxopropyl phosphate. D-erythro-1-(Imidazol-4-yl)glycerol 3-phosphate <=> 3-(Imidazol-4-yl)-2-oxopropyl phosphate + H2O (R03457, EC 4.2.1.19). Catalysed by imidazoleglycerol-phosphate dehydratase: hisB (CFU_0517).
(7) 3-(Imidazol-4-yl)-2-oxopropyl phosphate <=> L-Histidinol phosphate. L-Histidinol phosphate + 2-Oxoglutarate <=> 3-(Imidazol-4-yl)-2-oxopropyl phosphate + L-Glutamate (R03243, EC 2.6.1.9). Catalysed by histidinol-phosphate aminotransferase: CFU_3753, hisC (CFU_4237).
(8) L-Histidinol phosphate <=> L-Histidinol. Reaction R03013. No gene is listed for this step.
(9) L-Histidinol <=> L-Histidinal. L-Histidinol + NAD+ <=> L-Histidinal + NADH + H+ (R03012, EC 1.1.1.23). Catalysed by histidinol dehydrogenase: hisD (CFU_0515).
(10) L-Histidinal <=> L-Histidine. L-Histidinal + H2O + NAD+ <=> L-Histidine + NADH + H+ (R01163, EC 1.1.1.23). Catalysed by histidinol dehydrogenase: hisD.

[Reaction sequence 13]
(1) Oxaloacetate <=> Phosphoenolpyruvate. GTP + Oxaloacetate <=> GDP + Phosphoenolpyruvate + CO2 (R00431, EC 4.1.1.32). Catalysed by phosphoenolpyruvate carboxykinase (GTP): pckG (CFU_4426). Alternatively: ITP + Oxaloacetate <=> IDP + Phosphoenolpyruvate + CO2 (R00726, EC 4.1.1.32). Catalysed by phosphoenolpyruvate carboxykinase (GTP): pckG.
(2) Phosphoenolpyruvate <=> 2-Phospho-D-glycerate. Reaction R00658 (eno), as in step 9 of reaction sequence 8.
(3) 2-Phospho-D-glycerate <=> 3-Phospho-D-glycerate. Reaction R01518 (gpmA, gpmB), as in step 8 of reaction sequence 8.
(4) 3-Phospho-D-glycerate <=> 3-Phospho-D-glyceroyl phosphate. Reaction R01512 (pgk), as in step 7 of reaction sequence 8.
(5) 3-Phospho-D-glyceroyl phosphate <=> D-Glyceraldehyde 3-phosphate. Reaction R01061 (gap), as in step 6 of reaction sequence 8.
(6) D-Glyceraldehyde 3-phosphate <=> Glycerone phosphate. Reaction R01015 (cbbJ), as in step 5 of reaction sequence 8.
(7) Glycerone phosphate + D-Glyceraldehyde 3-phosphate <=> D-Fructose 1,6-bisphosphate. Reaction R01068 (fbaB, cbbA), as in step 4 of reaction sequence 8.
(8) D-Fructose 1,6-bisphosphate <=> D-Fructose 6-phosphate. D-Fructose 1,6-bisphosphate + H2O <=> D-Fructose 6-phosphate + Orthophosphate (R00762, EC 3.1.3.11). Catalysed by fructose-1,6-bisphosphatase I: fbp (CFU_1061).

[Reaction sequence 14]
(1) Chorismate <=> 4-Hydroxybenzoate. 4-Hydroxybenzoate + Pyruvate <=> Chorismate (R01302, EC 4.1.3.40). Catalysed by chorismate lyase: ubiC (CFU_0784).
(2) 4-Hydroxybenzoate + all-trans-Polyprenyl diphosphate <=> 4-Hydroxy-3-polyprenylbenzoate. all-trans-Polyprenyl diphosphate + 4-Hydroxybenzoate <=> 4-Hydroxy-3-polyprenylbenzoate + Diphosphate (R05000, EC 2.5.1.39). Catalysed by 4-hydroxybenzoate polyprenyltransferase: ubiA (CFU_0759).
(3) 4-Hydroxy-3-polyprenylbenzoate <=> 2-Polyprenylphenol. 2-Polyprenylphenol + CO2 <=> 4-Hydroxy-3-polyprenylbenzoate (R04985, EC 4.1.1.98). Catalysed by 4-hydroxy-3-polyprenylbenzoate decarboxylase: ubiD (CFU_1242); flavin prenyltransferase: ubiX (CFU_3901).
(4) 2-Polyprenylphenol <=> 2-Polyprenyl-6-hydroxyphenol. 2-Polyprenylphenol + NADPH + H+ + Oxygen <=> 2-Polyprenyl-6-hydroxyphenol + NADP+ + H2O (R08768, EC 1.14.13.240). Catalysed by 2-polyprenylphenol 6-hydroxylase: visC (CFU_3906).
(5) 2-Polyprenyl-6-hydroxyphenol <=> 2-Polyprenyl-6-methoxyphenol. 2-Polyprenyl-6-hydroxyphenol + S-Adenosyl-L-methionine <=> 2-Polyprenyl-6-methoxyphenol + S-Adenosyl-L-homocysteine (R08769, EC 2.1.1.222). Catalysed by 2-polyprenyl-6-hydroxyphenyl methylase / 3-demethylubiquinone-9 3-methyltransferase: ubiG (CFU_3759).
(6) 2-Polyprenyl-6-methoxyphenol <=> 2-Methoxy-6-all-trans-polyprenyl-1,4-benzoquinol. 2-Polyprenyl-6-methoxyphenol + Oxygen <=> 2-Methoxy-6-all-trans-polyprenyl-1,4-benzoquinol + H2O (R12658, EC 1.14.13.-). Catalysed by 2-octaprenyl-6-methoxyphenol hydroxylase: ubiH (CFU_3631).
(7) 2-Methoxy-6-all-trans-polyprenyl-1,4-benzoquinol <=> 5-Methoxy-2-methyl-3-(all-trans-polyprenyl)benzene-1,4-diol. S-Adenosyl-L-methionine + 2-Methoxy-6-all-trans-polyprenyl-1,4-benzoquinol <=> S-Adenosyl-L-homocysteine + 5-Methoxy-2-methyl-3-(all-trans-polyprenyl)benzene-1,4-diol (R09737, EC 2.1.1.201). Catalysed by demethylmenaquinone methyltransferase / 2-methoxy-6-polyprenyl-1,4-benzoquinol methylase: ubiE (CFU_0641).
(8) 5-Methoxy-2-methyl-3-(all-trans-polyprenyl)benzene-1,4-diol <=> 3-Demethylubiquinol. 5-Methoxy-2-methyl-3-(all-trans-polyprenyl)benzene-1,4-diol + Reduced acceptor + Oxygen <=> 3-Demethylubiquinol + Acceptor + H2O (R12067, EC 1.14.99.60). Catalysed by 3-demethoxyubiquinol 3-hydroxylase: CFU_3970.
(9) 3-Demethylubiquinol <=> Ubiquinol. S-Adenosyl-L-methionine + 3-Demethylubiquinol <=> S-Adenosyl-L-homocysteine + Ubiquinol (R12657, EC 2.1.1.64). Catalysed by 2-polyprenyl-6-hydroxyphenyl methylase / 3-demethylubiquinone-9 3-methyltransferase: ubiG.

[Reaction sequence 15]
(1) ADP <=> dADP. dADP + Thioredoxin disulfide + H2O <=> Thioredoxin + ADP (R02017, EC 1.17.4.1). Catalysed by ribonucleoside-diphosphate reductase alpha chain: nrdA (CFU_3878); ribonucleoside-diphosphate reductase beta chain: nrdB (CFU_3877).
(2) dADP <=> dATP. ATP + dADP <=> ADP + dATP (R01137, EC 2.7.4.6). Catalysed by nucleoside-diphosphate kinase: ndk (CFU_1912).
(3) New starting compound: GDP <=> dGDP. dGDP + Thioredoxin disulfide + H2O <=> GDP + Thioredoxin (R02019, EC 1.17.4.1). Catalysed by ribonucleoside-diphosphate reductase alpha chain: nrdA; ribonucleoside-diphosphate reductase beta chain: nrdB.
(4) dGDP <=> dGTP. ATP + dGDP <=> ADP + dGTP (R01857, EC 2.7.4.6). Catalysed by nucleoside-diphosphate kinase: ndk.
(5) New starting compound: CDP <=> dCDP. dCDP + Thioredoxin disulfide + H2O <=> Thioredoxin + CDP (R02024, EC 1.17.4.1). Catalysed by ribonucleoside-diphosphate reductase alpha chain: nrdA; ribonucleoside-diphosphate reductase beta chain: nrdB.
(6) dCDP <=> dCTP. ATP + dCDP <=> ADP + dCTP (R02326, EC 2.7.4.6). Catalysed by nucleoside-diphosphate kinase: ndk.
(7) New starting compound: UDP <=> dUDP. dUDP + Thioredoxin disulfide + H2O <=> Thioredoxin + UDP (R02018, EC 1.17.4.1). Catalysed by ribonucleoside-diphosphate reductase alpha chain: nrdA; ribonucleoside-diphosphate reductase beta chain: nrdB.
(8) dUDP <=> dUTP. ATP + dUDP <=> ADP + dUTP (R02331, EC 2.7.4.6). Catalysed by nucleoside-diphosphate kinase: ndk.

[Reaction sequence 16]
(1) GTP <=> Formamidopyrimidine nucleoside triphosphate. Reaction R00428 (folE, CFU_0735), as in step 1 of reaction sequence 4.
(2) Formamidopyrimidine nucleoside triphosphate <=> 2,5-Diaminopyrimidine nucleoside triphosphate. Reaction R05046 (folE, CFU_0735), as in step 2 of reaction sequence 4.
(3) 2,5-Diaminopyrimidine nucleoside triphosphate <=> 2,5-Diamino-6-(5'-triphosphoryl-3',4'-trihydroxy-2'-oxopentyl)-amino-4-oxopyrimidine. Reaction R05048 (folE, CFU_0735), as in step 3 of reaction sequence 4.
(4) 2,5-Diamino-6-(5'-triphosphoryl-3',4'-trihydroxy-2'-oxopentyl)-amino-4-oxopyrimidine <=> 7,8-Dihydroneopterin 3'-triphosphate. Reaction R04639 (folE, CFU_0735), as in step 4 of reaction sequence 4.
(5) 7,8-Dihydroneopterin 3'-triphosphate <=> 6-Carboxy-5,6,7,8-tetrahydropterin. 7,8-Dihydroneopterin 3'-triphosphate + H2O <=> 6-Carboxy-5,6,7,8-tetrahydropterin + Acetaldehyde + Triphosphate (R09959, EC 4.1.2.50). Catalysed by 6-pyruvoyltetrahydropterin/6-carboxytetrahydropterin synthase: queD (CFU_1374).
(6) 6-Carboxy-5,6,7,8-tetrahydropterin <=> 7-Carboxy-7-carbaguanine. 6-Carboxy-5,6,7,8-tetrahydropterin <=> 7-Carboxy-7-carbaguanine + Ammonia (R10002, EC 4.3.99.3). Catalysed by 7-carboxy-7-deazaguanine synthase: queE (CFU_1373).
(7) 7-Carboxy-7-carbaguanine <=> 7-Cyano-7-carbaguanine. 2 ATP + Ammonia + 7-Carboxy-7-carbaguanine <=> 2 AMP + 2 Diphosphate + 7-Cyano-7-carbaguanine (R09978, EC 6.3.4.20). Catalysed by 7-cyano-7-deazaguanine synthase: queC (CFU_4016).
(8) 7-Cyano-7-carbaguanine <=> 7-Aminomethyl-7-carbaguanine. 7-Aminomethyl-7-carbaguanine + 2 NADP+ <=> 7-Cyano-7-carbaguanine + 2 NADPH + 2 H+ (R07605, EC 1.7.1.13). Catalysed by 7-cyano-7-deazaguanine reductase: queF (CFU_0623).

[Reaction sequence 17 (genes listed for only part of it)]
(1) Oxaloacetate + Propanoyl-CoA <=> 2-Methylcitrate. 2-Methylcitrate + CoA <=> Propanoyl-CoA + Oxaloacetate + H2O (R00931, EC 2.3.3.5). Catalysed by 2-methylcitrate synthase: CFU_3533.
(2) 2-Methylcitrate <=> 2-Methyl-trans-aconitate. Reaction R11263. No gene is listed for this step.
(3) 2-Methyl-trans-aconitate <=> (Z)-But-2-ene-1,2,3-tricarboxylate. Reaction R11264. No gene is listed for this step.
Alternative to steps 2-3: 2-Methylcitrate <=> (Z)-But-2-ene-1,2,3-tricarboxylate. 2-Methylcitrate <=> (Z)-But-2-ene-1,2,3-tricarboxylate + H2O (R04424, EC 4.2.1.79). Catalysed by 2-methylcitrate dehydratase: prpD (CFU_3531).
(4) (Z)-But-2-ene-1,2,3-tricarboxylate <=> (2S,3R)-3-Hydroxybutane-1,2,3-tricarboxylate. (2S,3R)-3-Hydroxybutane-1,2,3-tricarboxylate <=> (Z)-But-2-ene-1,2,3-tricarboxylate + H2O (R04425, EC 4.2.1.99). Catalysed by aconitate hydratase A / 2-methylisocitrate dehydratase: acnA.
(5) (2S,3R)-3-Hydroxybutane-1,2,3-tricarboxylate <=> Succinate. (2S,3R)-3-Hydroxybutane-1,2,3-tricarboxylate <=> Pyruvate + Succinate (R00409, EC 4.1.3.30). Catalysed by isocitrate/methylisocitrate lyase: aceA (CFU_1553); methylisocitrate lyase: prpB (CFU_3534).
(6) Succinate <=> Fumarate. Reaction R02164 (sdhA, sdhB, sdhC, sdhD), as in step 8 of reaction sequence 3.
(7) Fumarate <=> (S)-Malate. Reaction R01082 (fumA, fumC), as in step 9 of reaction sequence 3.
(8) (S)-Malate <=> Oxaloacetate. Reaction R00342 (mdh), as in step 10 of reaction sequence 3. Alternatively: Reaction R00361 (mqo), as in step 10 of reaction sequence 3.

[Reaction sequence 18]
(1) Phosphoenolpyruvate + D-Erythrose 4-phosphate <=> 2-Dehydro-3-deoxy-D-arabino-heptonate 7-phosphate. Phosphoenolpyruvate + D-Erythrose 4-phosphate + H2O <=> 2-Dehydro-3-deoxy-D-arabino-heptonate 7-phosphate + Orthophosphate (R01826, EC 2.5.1.54). Catalysed by 3-deoxy-7-phosphoheptulonate synthase: aroG (CFU_3237).
(2) 2-Dehydro-3-deoxy-D-arabino-heptonate 7-phosphate <=> 3-Dehydroquinate. 2-Dehydro-3-deoxy-D-arabino-heptonate 7-phosphate <=> 3-Dehydroquinate + Orthophosphate (R03083, EC 4.2.3.4). Catalysed by shikimate kinase / 3-dehydroquinate synthase: aroB (CFU_0458).
(3) 3-Dehydroquinate <=> 3-Dehydroshikimate. 3-Dehydroquinate <=> 3-Dehydroshikimate + H2O (R03084, EC 4.2.1.10). Catalysed by 3-dehydroquinate dehydratase II: aroQ (CFU_0779).
(4) 3-Dehydroshikimate <=> Shikimate. Shikimate + NADP+ <=> 3-Dehydroshikimate + NADPH + H+ (R02413, EC 1.1.1.25). Catalysed by shikimate dehydrogenase: aroE (CFU_0787).
(5) Shikimate <=> Shikimate 3-phosphate. ATP + Shikimate <=> ADP + Shikimate 3-phosphate (R02412, EC 2.7.1.71). Catalysed by shikimate kinase / 3-dehydroquinate synthase: aroB.
(6) Shikimate 3-phosphate <=> 5-O-(1-Carboxyvinyl)-3-phosphoshikimate. Phosphoenolpyruvate + Shikimate 3-phosphate <=> Orthophosphate + 5-O-(1-Carboxyvinyl)-3-phosphoshikimate (R03460, EC 2.5.1.19). Catalysed by 3-phosphoshikimate 1-carboxyvinyltransferase: aroO (CFU_3751).
(7) 5-O-(1-Carboxyvinyl)-3-phosphoshikimate <=> Chorismate. 5-O-(1-Carboxyvinyl)-3-phosphoshikimate <=> Chorismate + Orthophosphate (R01714, EC 4.2.3.5). Catalysed by chorismate synthase: aroC (CFU_2906).

[Reaction sequence 19]
(1) Betaine <=> N,N-Dimethylglycine. Betaine + NADH + H+ + Oxygen <=> N,N-Dimethylglycine + NAD+ + Formaldehyde + H2O (R13016, EC 1.14.13.251). Catalysed by glycine betaine monooxygenase A: CFU_3099; glycine betaine monooxygenase B: CFU_3098.
(2) N,N-Dimethylglycine <=> Sarcosine. N,N-Dimethylglycine + 2 Oxidized ferredoxin + H2O <=> Sarcosine + Formaldehyde + 2 Reduced ferredoxin + 2 H+ (R13028, EC 1.5.7.3). Catalysed by N,N-dimethylglycine/sarcosine dehydrogenase: stcD (CFU_3103); N,N-dimethylglycine/sarcosine dehydrogenase ferredoxin subunit: CFU_3102; N,N-dimethylglycine/sarcosine catabolism electron transfer flavoprotein subunit alpha: eftA (CFU_3101); N,N-dimethylglycine/sarcosine catabolism electron transfer flavoprotein subunit beta: eftB (CFU_3100).
(3) Sarcosine <=> Glycine. Sarcosine + H2O + Oxygen <=> Glycine + Formaldehyde + Hydrogen peroxide (R00610, EC 1.5.3.1). Catalysed by sarcosine oxidase, subunit alpha: soxA (CFU_3080); sarcosine oxidase, subunit beta: soxB (CFU_3082); sarcosine oxidase, subunit delta: soxD (CFU_3081); sarcosine oxidase, subunit gamma: soxG (CFU_3079). Alternatively: Sarcosine + Tetrahydrofolate + Oxygen <=> Glycine + 5,10-Methylenetetrahydrofolate + Hydrogen peroxide (R12967, EC 1.5.3.24). Catalysed by sarcosine oxidase, subunit alpha: soxA; sarcosine oxidase, subunit beta: soxB; sarcosine oxidase, subunit delta: soxD; sarcosine oxidase, subunit gamma: soxG. Alternatively: Sarcosine + 2 Oxidized ferredoxin + H2O <=> Glycine + Formaldehyde + 2 Reduced ferredoxin + 2 H+ (R13029, EC 1.5.7.3). Catalysed by N,N-dimethylglycine/sarcosine dehydrogenase: stcD; N,N-dimethylglycine/sarcosine dehydrogenase ferredoxin subunit: CFU_3102; N,N-dimethylglycine/sarcosine catabolism electron transfer flavoprotein subunit alpha: eftA; N,N-dimethylglycine/sarcosine catabolism electron transfer flavoprotein subunit beta: eftB.
(4) Glycine <=> L-Serine. 5,10-Methylenetetrahydrofolate + Glycine + H2O <=> Tetrahydrofolate + L-Serine (R00945, EC 2.1.2.1). Catalysed by glycine hydroxymethyltransferase: glyA (CFU_3106), glyA2 (CFU_3400).
(5) L-Serine <=> Pyruvate. L-Serine <=> Pyruvate + Ammonia (R00220, EC 4.3.1.17, 4.3.1.19). Catalysed by L-serine dehydratase: sdaA (CFU_3083); threonine dehydratase: CFU_0328, ilvA (CFU_0624); L-serine/L-threonine ammonia-lyase: sdsL (CFU_4268).

[Reaction sequence 20]
(1) D-Fructose 6-phosphate <=> D-Glucosamine 6-phosphate. L-Glutamine + D-Fructose 6-phosphate <=> L-Glutamate + D-Glucosamine 6-phosphate (R00768, EC 2.6.1.16). Catalysed by glutamine---fructose-6-phosphate transaminase (isomerizing): glmS (CFU_0370), nagB2 (CFU_2611), nagB1 (CFU_2981).
(2) D-Glucosamine 6-phosphate <=> alpha-D-Glucosamine 1-phosphate. alpha-D-Glucosamine 1-phosphate <=> D-Glucosamine 6-phosphate (R02060, EC 5.4.2.10). Catalysed by phosphoglucosamine mutase: mrsA (CFU_2495).
(3) alpha-D-Glucosamine 1-phosphate <=> N-Acetyl-alpha-D-glucosamine 1-phosphate. Acetyl-CoA + alpha-D-Glucosamine 1-phosphate <=> CoA + N-Acetyl-alpha-D-glucosamine 1-phosphate (R05332, EC 2.3.1.157). Catalysed by bifunctional UDP-N-acetylglucosamine pyrophosphorylase / glucosamine-1-phosphate N-acetyltransferase: glmU (CFU_0372).
(4) N-Acetyl-alpha-D-glucosamine 1-phosphate <=> UDP-N-acetyl-alpha-D-glucosamine. UTP + N-Acetyl-alpha-D-glucosamine 1-phosphate <=> Diphosphate + UDP-N-acetyl-alpha-D-glucosamine (R00416, EC 2.7.7.23). Catalysed by bifunctional UDP-N-acetylglucosamine pyrophosphorylase / glucosamine-1-phosphate N-acetyltransferase: glmU.
(5) UDP-N-acetyl-alpha-D-glucosamine <=> UDP-N-acetyl-3-(1-carboxyvinyl)-D-glucosamine. Phosphoenolpyruvate + UDP-N-acetyl-alpha-D-glucosamine <=> UDP-N-acetyl-3-(1-carboxyvinyl)-D-glucosamine + Orthophosphate (R00660, EC 2.5.1.7). Catalysed by UDP-N-acetylglucosamine 1-carboxyvinyltransferase: murA (CFU_0513).
(6) UDP-N-acetyl-3-(1-carboxyvinyl)-D-glucosamine <=> UDP-N-acetylmuramate. UDP-N-acetylmuramate + NAD+ <=> UDP-N-acetyl-3-(1-carboxyvinyl)-D-glucosamine + NADH + H+ (R03191, EC 1.3.1.98). Catalysed by UDP-N-acetylmuramate dehydrogenase: murB (CFU_3234). Alternatively: UDP-N-acetylmuramate + NADP+ <=> UDP-N-acetyl-3-(1-carboxyvinyl)-D-glucosamine + NADPH + H+ (R03192, EC 1.3.1.98). Catalysed by UDP-N-acetylmuramate dehydrogenase: murB.

[Reaction sequence 21]
(1) Chorismate <=> Anthranilate. Chorismate + Ammonia <=> Anthranilate + Pyruvate + H2O (R00985, EC 4.1.3.27). Catalysed by anthranilate synthase component I: trpE (CFU_0702); anthranilate synthase component II: trpG (CFU_0701). Alternatively: Chorismate + L-Glutamine <=> Anthranilate + Pyruvate + L-Glutamate (R00986, EC 4.1.3.27). Catalysed by anthranilate synthase component I: trpE; anthranilate synthase component II: trpG.

The pathway described above: Metabolic pathways - Collimonas fungivorans
KEGG pathway cfu01100
